bin20.mdl (vicru93/Community-scale-metabolic-modelling-in-AD): Cysteine and methionine metabolism
Organism: an organism or community that the file does not name
9 reactions and 4 genes.
The model file names no subsystems; reactions are grouped by the subsystem or pathway that their identifiers have in BiGG, VMH, KEGG or MetaCyc, so a group may be only a fragment of its pathway.

1. L-Cysteate:2-oxoglutarate aminotransferase (rxn01757_c0), EC 2.6.1.1
   2-Oxoglutarate + L-Cysteate <=> L-Glutamate + 3-Sulfopyruvate  (cytosol)
   Genes: bin20.fa_assembly.RAST.CDS.400 and bin20.fa_assembly.RAST.CDS.400_mRNA
   KEGG R02433; MetaNetX MNXR95161

2. L-Cysteine:2-oxoglutarate aminotransferase (rxn00647_c0), EC 2.6.1.3, 2.6.1.1
   2-Oxoglutarate + L-Cysteine <=> L-Glutamate + Mercaptopyruvate  (cytosol)
   Genes: bin20.fa_assembly.RAST.CDS.400 and bin20.fa_assembly.RAST.CDS.400_mRNA
   Rhea 17444; KEGG R00895; MetaNetX MNXR96990

3. 5-Methyltetrahydrofolate:L-homocysteine S-methyltransferase (rxn00693_c0), EC 2.1.1.13
   L-Methionine + Tetrahydrofolate => Homocysteine + 5-Methyltetrahydrofolate  (cytosol)
   Rhea 11173, 11175; KEGG R00946; MetaNetX MNXR139019, MNXR141853

4. S-Adenosyl-L-homocysteine hydrolase (rxn00141_c0), EC 3.3.1.1
   H2O + S-Adenosyl-homocysteine => Homocysteine + Adenosine  (cytosol)
   Rhea 21711; KEGG R00192; MetaNetX MNXR138021, MNXR95492

5. O3-acetyl-L-serine:hydrogen-sulfide 2-amino-2-carboxyethyltransferase (rxn00649_c0), EC 2.5.1.47, 2.5.1.65
   H2S + O-Acetyl-L-serine => Acetate + L-Cysteine  (cytosol)
   Genes: bin20.fa_assembly.RAST.CDS.122_mRNA and bin20.fa_assembly.RAST.CDS.122
   Rhea 14832; KEGG R00897; MetaNetX MNXR97007

6. L-Cysteine hydrogen-sulfide-lyase (deaminating; pyruvate-forming) (rxn00566_c0), EC 4.4.1.28, 4.1.99.1, 4.4.1.1, 4.4.1.8
   H2O + L-Cysteine => NH3 + Pyruvate + H+ + H2S  (cytosol)
   Rhea 24934, 24932; KEGG R00782; MetaNetX MNXR96994

7. S-adenosyl-L-methionine methylthioadenosine-lyase (1-aminocyclopropane-1-carboxylate-forming) (rxn00128_c0), EC 4.4.1.14
   H+ + 5-Methylthioadenosine + 1-Aminocyclopropane-1-carboxylate => S-Adenosyl-L-methionine  (cytosol)
   Rhea 21747, 21745; KEGG R00179; MetaNetX MNXR95394

8. S-adenosyl-L-methionine carboxy-lyase [(5-deoxy-5-adenosyl)(3-aminopropyl)methylsulfonium-forming] (rxn00127_c0), EC 4.1.1.50
   S-Adenosyl-L-methionine + H+ => CO2 + S-Adenosylmethioninamine  (cytosol)
   Rhea 15982, 15984; KEGG R00178; MetaNetX MNXR95455

9. S-Adenosylmethioninamine:putrescine 3-aminopropyltransferase (rxn01406_c0), EC 2.5.1.16
   S-Adenosylmethioninamine + Putrescine => H+ + 5-Methylthioadenosine + Spermidine  (cytosol)
   Rhea 12724; KEGG R01920; MetaNetX MNXR95860

Genes: bin20.fa_assembly.RAST.CDS.122_mRNA, bin20.fa_assembly.RAST.CDS.122, bin20.fa_assembly.RAST.CDS.400, bin20.fa_assembly.RAST.CDS.400_mRNA